One subsystem of all_models_refined (auz107/DS_Lab), a genome-scale metabolic model of Klebsiella pneumoniae: 143 reactions and 129 genes.

1. S-Propane-1,2-diol facilitated transport
   (S)-Propane-1,2-diol [extracellular space] <-> (S)-Propane-1,2-diol [cytosol]
   Genes: KPN_03202

2. Propanediol dehydratase, EC 4.2.1.28
   (S)-Propane-1,2-diol -> H2O + Propanal  (cytosol)
   Genes: KPN_03206 and KPN_03205 and KPN_03207

3. alcohol dehydrogenase (propanol), EC 1.1.1.1, 1.1.1.2, 1.1.1.202
   H+ + NADH + Propanal -> NAD+ + Propanol  (cytosol)
   Genes: KPN_03217

4. aldehyde dehydrogenase (propanal, NADP)
   H2O + NADP+ + Propanal -> 2 H+ + NADPH + Propionate (n-C3:0)  (cytosol)
   Genes: KPN_02991

5. Propionate kinase, EC 2.7.2.15
   ADP + Propanoyl phosphate <-> ATP + Propionate (n-C3:0)  (cytosol)
   Genes: KPN_03222 or KPN_02393 or KPN_02293

6. methylmalonate-semialdehyde dehydrogenase (propanol), EC 1.2.1.87
   CoA + NAD+ + Propanal -> H+ + NADH + Propanoyl-CoA  (cytosol)
   Genes: KPN_03216

7. Phosphate acetyltransferase, EC 2.3.1.222, 2.3.1.8
   Phosphate + Propanoyl-CoA -> CoA + Propanoyl phosphate  (cytosol)
   Genes: KPN_02688

8. 2-dehydro-D-gluconate reductase (NADH)
   2-Dehydro-D-gluconate + H+ + NADH -> D-Gluconate + NAD+  (cytosol)
   Genes: KPN_03915

9. gluconokinase, EC 2.7.1.12
   ATP + D-Gluconate -> 6-Phospho-D-gluconate + ADP + H+  (cytosol)
   Genes: KPN_03801

10. 2-dehydro-D-gluconate reductase (NADPH), EC 1.1.1.215
   2-Dehydro-D-gluconate + H+ + NADPH -> D-Gluconate + NADP+  (cytosol)
   Genes: KPN_03915

11. 3-hydroxycinnamate hydroxylase, EC 1.14.13.127
   3-hydroxycinnamic acid + H+ + NADH + O2 -> 2,3-dihydroxicinnamic acid + H2O + NAD+  (cytosol)
   Genes: KPN_02122

12. 2,3-dihydroxycinnamate 1,2-dioxygenase, EC 1.13.11.16
   2,3-dihydroxicinnamic acid + O2 -> H+ + 2-hydroxy-6-ketononatrienedioate  (cytosol)
   Genes: KPN_02121

13. 2-hydroxy-6-ketononotrienedioate hydrolase, EC 3.7.1.14
   H2O + 2-hydroxy-6-ketononatrienedioate -> Fumarate + H+ + 2-Oxopent-4-enoate  (cytosol)
   Genes: KPN_02120

14. 2-oxopent-4-enoate hydratase, EC 4.2.1.80
   H2O + 2-Oxopent-4-enoate -> 4-Hydroxy-2-oxopentanoate  (cytosol)
   Genes: KPN_02119

15. 4-hydroxy-2-oxopentanoate aldolase, EC 4.1.2, 4.1.2.n4, 4.1.3.39
   4-Hydroxy-2-oxopentanoate -> Acetaldehyde + Pyruvate  (cytosol)
   Genes: KPN_02117

16. aldehyde dehydrogenase (acetaldehyde, NAD), EC 1.2.1.3, 1.2.1.5
   Acetaldehyde + H2O + NAD+ -> Acetate + 2 H+ + NADH  (cytosol)
   Genes: KPN_01018

17. aldehyde dehydrogenase (acetaldehyde, NADP), EC 1.2.1.-, 1.2.1.4, 1.2.1.5
   Acetaldehyde + H2O + NADP+ -> Acetate + 2 H+ + NADPH  (cytosol)
   Genes: KPN_02991

18. 2-dehydro-3-deoxy-6-phosphogalactonate aldolase, EC 4.1.2.21, 4.1.2.55
   2-Dehydro-3-deoxy-D-galactonate 6-phosphate <-> Glyceraldehyde 3-phosphate + Pyruvate  (cytosol)
   Genes: KPN_04096

19. Tagatose-bisphosphate aldolase, EC 4.1.2.40
   D-Tagatose 1,6-biphosphate <-> Dihydroxyacetone phosphate + Glyceraldehyde 3-phosphate  (cytosol)
   Genes: KPN_03547 and KPN_03543

20. L-fuculose 1-phosphate aldolase, EC 4.1.2.17
   L-Fuculose 1-phosphate <-> Dihydroxyacetone phosphate + L-Lactaldehyde  (cytosol)
   Genes: KPN_03151 or KPN_01603

21. glycerol-3-phosphate dehydrogenase (NADP), EC 1.1.1.94
   Glycerol 3-phosphate + NADP+ <-> Dihydroxyacetone phosphate + H+ + NADPH  (cytosol)
   Genes: KPN_03952

22. Rhamnulose-1-phosphate aldolase, EC 4.1.2.19
   L-Rhamnulose 1-phosphate <-> Dihydroxyacetone phosphate + L-Lactaldehyde  (cytosol)
   Genes: KPN_04211

23. lactaldehyde dehydrogenase, EC 1.2.1.22
   H2O + L-Lactaldehyde + NAD+ -> 2 H+ + L-Lactate + NADH  (cytosol)
   Genes: KPN_01501

24. 3-(3-hydroxy-phenyl)propionate hydroxylase, EC 1.14.13.127
   3-(3-hydroxy-phenyl)propionate + H+ + NADH + O2 -> 3-(2,3-Dihydroxyphenyl)propanoate + H2O + NAD+  (cytosol)
   Genes: KPN_02122

25. 2,3-dihydroxypheylpropionate 1,2-dioxygenase, EC 1.13.11.16
   3-(2,3-Dihydroxyphenyl)propanoate + O2 -> H+ + 2-Hydroxy-6-oxonona-2,4-diene-1,9-dioate  (cytosol)
   Genes: KPN_02121

26. 2-hydroxy-6-ketonona-2,4-dienedioic acid hydrolase, EC 3.7.1.14
   H2O + 2-Hydroxy-6-oxonona-2,4-diene-1,9-dioate -> H+ + 2-Oxopent-4-enoate + Succinate  (cytosol)
   Genes: KPN_02120

27. arabinose-5-phosphate isomerase, EC 5.3.1.13
   D-Ribulose 5-phosphate <-> D-Arabinose 5-phosphate  (cytosol)
   Genes: KPN_03043 or KPN_03607

28. alpha-amylase
   1,4-alpha-D-glucan -> Maltohexaose  (cytosol)
   Genes: KPN_02419

29. Amylomaltase (maltohexaose), EC 2.4.1.25
   Maltose + Maltohexaose -> D-Glucose + Maltoheptaose  (cytosol)
   Genes: KPN_03786

30. D-glucose O-acetyltransferase, EC 2.3.1.79
   Acetyl-CoA + D-Glucose <-> 6-Acetyl-D-glucose + CoA  (cytosol)
   Genes: KPN_00440

31. xylose isomerase, EC 5.3.1.5
   D-Glucose <-> D-Fructose  (cytosol)
   Genes: KPN_03929

32. hexokinase (D-fructose:ATP), EC 2.7.1.1, 2.7.1.4
   ATP + D-Fructose -> ADP + D-Fructose 6-phosphate + H+  (cytosol)
   Genes: KPN_00337 or KPN_00516

33. Allulose 6-phosphate epimerase, EC 5.1.3, 5.1.3.-
   Allulose 6-phosphate <-> D-Fructose 6-phosphate  (cytosol)
   Genes: KPN_01700

34. D-fructose 6-phosphate phosphatase
   D-Fructose 6-phosphate + H2O -> D-Fructose + Phosphate  (cytosol)
   Genes: KPN_00856

35. mannitol-1-phosphate 5-dehydrogenase, EC 1.1.1.17
   D-Mannitol 1-phosphate + NAD+ <-> D-Fructose 6-phosphate + H+ + NADH  (cytosol)
   Genes: KPN_03943

36. mannose-6-phosphate isomerase, EC 5.3.1.8
   D-Mannose 6-phosphate <-> D-Fructose 6-phosphate  (cytosol)
   Genes: KPN_01515

37. sorbitol-6-phosphate dehydrogenase, EC 1.1.1.140
   NAD+ + D-Sorbitol 6-phosphate <-> D-Fructose 6-phosphate + H+ + NADH  (cytosol)
   Genes: KPN_03040

38. Maltodextrin glucosidase (maltoheptaose), EC 3.2.1.20
   H2O + Maltoheptaose -> D-Glucose + Maltohexaose  (cytosol)
   Genes: KPN_00852 or KPN_00344

39. Maltodextrin glucosidase (maltohexaose), EC 3.2.1.20
   H2O + Maltohexaose -> D-Glucose + Maltopentaose  (cytosol)
   Genes: KPN_00852 or KPN_00344

40. Amylomaltase (maltopentaose), EC 2.4.1.25
   Maltose + Maltopentaose -> D-Glucose + Maltohexaose  (cytosol)
   Genes: KPN_03786

41. Maltodextrin phosphorylase (maltohexaose), EC 2.4.1.1
   Maltohexaose + Phosphate <-> D-Glucose 1-phosphate + Maltopentaose  (cytosol)
   Genes: KPN_03787

42. Maltodextrin phosphorylase (maltopentaose), EC 2.4.1.1
   Maltopentaose + Phosphate <-> D-Glucose 1-phosphate + Maltotetraose  (cytosol)
   Genes: KPN_03787

43. Maltodextrin phosphorylase (maltoheptaose), EC 2.4.1.1
   Maltoheptaose + Phosphate <-> D-Glucose 1-phosphate + Maltohexaose  (cytosol)
   Genes: KPN_03787

44. phosphoglucomutase, EC 5.4.2.2, 5.4.2.5, 5.4.2.8
   D-Glucose 1-phosphate <-> D-Glucose 6-phosphate  (cytosol)
   Genes: KPN_03021 or KPN_00711

45. alpha,alpha-trehalose-phosphate synthase (UDP-forming), EC 2.4.1.15
   D-Glucose 6-phosphate + UDPglucose -> H+ + alpha,alpha'-Trehalose 6-phosphate + UDP  (cytosol)
   Genes: KPN_02392

46. trehalose-6-phosphate hydrolase, EC 3.2.1.122, 3.2.1.93
   H2O + alpha,alpha'-Trehalose 6-phosphate -> D-Glucose 6-phosphate + D-Glucose  (cytosol)
   Genes: KPN_04651

47. trehalose-phosphatase, EC 3.1.3.12
   H2O + alpha,alpha'-Trehalose 6-phosphate -> Phosphate + Trehalose  (cytosol)
   Genes: KPN_02393 or KPN_02293

48. alpha,alpha-trehalase, EC 3.2.1.28
   H2O + Trehalose -> 2 D-Glucose  (cytosol)
   Genes: KPN_03869

49. UDPglucose--hexose-1-phosphate uridylyltransferase, EC 2.7.7.12
   alpha-D-Galactose 1-phosphate + UDPglucose <-> D-Glucose 1-phosphate + UDPgalactose  (cytosol)
   Genes: KPN_00772

50. UDPglucose 4-epimerase, EC 5.1.3.2
   UDPglucose <-> UDPgalactose  (cytosol)
   Genes: KPN_00773

51. Amylomaltase (maltotetraose), EC 2.4.1.25
   Maltose + Maltotetraose -> D-Glucose + Maltopentaose  (cytosol)
   Genes: KPN_03786

52. Maltodextrin glucosidase (maltopentaose), EC 3.2.1.20, 3.2.1.74
   H2O + Maltopentaose -> D-Glucose + Maltotetraose  (cytosol)
   Genes: KPN_00852 or KPN_00344

53. Maltodextrin glucosidase (maltotetraose)
   H2O + Maltotetraose -> D-Glucose + Maltotriose  (cytosol)
   Genes: KPN_00852 or KPN_00344

54. Amylomaltase (maltotriose), EC 2.4.1.25
   Maltose + Maltotriose -> D-Glucose + Maltotetraose  (cytosol)
   Genes: KPN_03786

55. Maltodextrin glucosidase (maltotriose), EC 3.2.1.20
   H2O + Maltotriose -> D-Glucose + Maltose  (cytosol)
   Genes: KPN_00852 or KPN_00344

56. maltose O-acetyltransferase, EC 2.3.1.79
   Acetyl-CoA + Maltose <-> Acetyl-maltose + CoA  (cytosol)
   Genes: KPN_00440

57. alpha-amylase (periplasm)
   1,4-alpha-D-glucan -> Maltohexaose  (periplasm)
   Genes: KPN_03935

58. Arbutin 6-phosphate glucohydrolase, EC 3.2.1.86
   Arbutin 6-phosphate + H2O -> D-Glucose 6-phosphate + Hydroquinone  (cytosol)
   Genes: KPN_03330

59. adenosine hydrolase, EC 3.2.2.1, 3.2.2.7, 3.2.2.8
   Adenosine + H2O -> Adenine + D-Ribose  (cytosol)
   Genes: KPN_00025

60. ribokinase, EC 2.7.1.15
   ATP + D-Ribose -> ADP + H+ + alpha-D-Ribose 5-phosphate  (cytosol)
   Genes: KPN_04157

61. phosphopentomutase, EC 5.4.2, 5.4.2.2, 5.4.2.7
   alpha-D-Ribose 1-phosphate <-> alpha-D-Ribose 5-phosphate  (cytosol)
   Genes: KPN_04839

62. ribose 5-phosphate phosphatase
   H2O + alpha-D-Ribose 5-phosphate -> Phosphate + D-Ribose  (cytosol)
   Genes: KPN_00856

63. alcohol dehydrogenase (glycerol), EC 1.1.1.21, 1.1.1.72
   D-Glyceraldehyde + H+ + NADH <-> Glycerol + NAD+  (cytosol)
   Genes: KPN_01952

64. Glycerol dehydrogenase, EC 1.1.1.6
   Glycerol + NAD+ -> Dihydroxyacetone + H+ + NADH  (cytosol)
   Genes: KPN_03494 or KPN_04241

65. dihydroxyacetone kinase, EC 2.7.1.29
   ATP + Dihydroxyacetone -> ADP + Dihydroxyacetone phosphate + H+  (cytosol)
   Genes: KPN_03498

66. Dihydroxyacetone phosphotransferase, EC 2.7.1.121
   Dihydroxyacetone + Phosphoenolpyruvate -> Dihydroxyacetone phosphate + Pyruvate  (cytosol)
   Genes: KPN_03496 and KPN_03495 and KPN_02763 and KPN_03497 and KPN_02762

67. glycerol kinase, EC 2.7.1.30
   ATP + Glycerol -> ADP + Glycerol 3-phosphate + H+  (cytosol)
   Genes: KPN_04011

68. glycerol-3-phosphatase, EC 3.1.3.2, 3.1.3.21
   Glycerol 3-phosphate + H2O -> Glycerol + Phosphate  (cytosol)
   Genes: KPN_00856

69. aldehyde dehydrogenase (phenylacetaldehyde, NAD)
   H2O + NAD+ + Phenylacetaldehyde -> 2 H+ + NADH + Phenylacetic acid  (cytosol)
   Genes: KPN_01455

70. phenylacetate-CoA ligase, EC 6.2.1.30
   ATP + CoA + Phenylacetic acid -> AMP + Phenylacetyl-CoA + Diphosphate  (cytosol)
   Genes: KPN_01479

71. Allose 6-phosphate isomerase, EC 5.3.1.6
   D-Allose 6-phosphate <-> Allulose 6-phosphate  (cytosol)
   Genes: KPN_01125

72. altronate hydrolase, EC 4.2.1.7
   D-Altronate -> 2-Dehydro-3-deoxy-D-gluconate + H2O  (cytosol)
   Genes: KPN_03519

73. 2-dehydro-3-deoxygluconokinase, EC 2.7.1.178, 2.7.1.45
   2-Dehydro-3-deoxy-D-gluconate + ATP -> 2-Dehydro-3-deoxy-D-gluconate 6-phosphate + ADP + H+  (cytosol)
   Genes: KPN_03876

74. N-acetylmannosamine 6-phosphate epimerase, EC 5.1.3.9
   N-Acetyl-D-mannosamine 6-phosphate <-> N-Acetyl-D-glucosamine 6-phosphate  (cytosol)
   Genes: KPN_03626

75. N-acetylglucosamine-6-phosphate deacetylase, EC 3.5.1.25
   N-Acetyl-D-glucosamine 6-phosphate + H2O -> Acetate + D-Glucosamine 6-phosphate  (cytosol)
   Genes: KPN_00698

76. glucosamine-6-phosphate deaminase, EC 3.5.99.6
   D-Glucosamine 6-phosphate + H2O -> D-Fructose 6-phosphate + Ammonium  (cytosol)
   Genes: KPN_00699

77. L-arabinose isomerase, EC 5.3.1.4, 5.3.1.5
   L-Arabinose <-> L-Ribulose  (cytosol)
   Genes: KPN_00061

78. L-ribulokinase (L-ribulose), EC 2.7.1.16
   ATP + L-Ribulose -> ADP + H+ + L-Ribulose 5-phosphate  (cytosol)
   Genes: KPN_00062

79. L-ribulose-phosphate 4-epimerase, EC 5.1.3.4
   L-Ribulose 5-phosphate <-> D-Xylulose 5-phosphate  (cytosol)
   Genes: KPN_04591 or KPN_00060

80. L-ascorbate 6-phosphate lactonase, EC 3.1.1, 3.1.1.-
   L-ascorbate-6-phosphate + H2O -> 3-keto-L-gulonate-6-phosphate + H+  (cytosol)
   Genes: KPN_04585

81. 3-keto-L-gulonate 6-phosphate decarboxylase, EC 4.1.1.85
   3-keto-L-gulonate-6-phosphate + H+ -> CO2 + L-Xylulose 5-phosphate  (cytosol)
   Genes: KPN_04589

82. L-xylulose 5-phosphate 3-epimerase, EC 5.-.-.-, 5.1.3.22
   L-Xylulose 5-phosphate -> L-Ribulose 5-phosphate  (cytosol)
   Genes: KPN_04590

83. Acetyl-CoA:butyrate-CoA transferase, EC 2.8.3.8
   Acetyl-CoA + Butyrate (n-C4:0) -> Acetate + Butanoyl-CoA  (cytosol)
   Genes: KPN_02054 and KPN_01538

84. Cytidine hydrolase, EC 3.2.2.3, 3.2.2.8
   Cytidine + H2O -> Cytosine + D-Ribose  (cytosol)
   Genes: KPN_00025 or KPN_01912

85. 2,3-diaminopropionate amonnia lyase, EC 4.3.1.15
   2,3-diaminopropionate + H2O -> 2 Ammonium + Pyruvate  (cytosol)
   Genes: KPN_00963

86. 2,5-diketo-D-gluconate reductase
   2,5-diketo-D-gluconate + H+ + NADPH -> 2-Dehydro-L-gulonate + NADP+  (cytosol)
   Genes: KPN_00221 or KPN_03432

87. 2-dehydro-L-gulonate reductase (NADH)
   2-Dehydro-L-gulonate + H+ + NADH -> L-Idonate + NAD+  (cytosol)
   Genes: KPN_03915

88. 2-dehydro-L-gulonate reductase (NADPH)
   2-Dehydro-L-gulonate + H+ + NADPH -> L-Idonate + NADP+  (cytosol)
   Genes: KPN_03915

89. 2,5-diketo-D-gluconate reductase (NADH)
   2,5-diketo-D-gluconate + H+ + NADH -> 5-Dehydro-D-gluconate + NAD+  (cytosol)
   Genes: KPN_03915

90. 2,5-diketo-D-gluconate reductase (NADPH), EC 1.1.1, 1.1.1.215
   2,5-diketo-D-gluconate + H+ + NADPH -> 5-Dehydro-D-gluconate + NADP+  (cytosol)
   Genes: KPN_03915

91. L-fucose isomerase, EC 5.3.1.3
   L-Fucose <-> L-fuculose  (cytosol)
   Genes: KPN_03153

92. L-fuculokinase, EC 2.7.1.51
   ATP + L-fuculose -> ADP + L-Fuculose 1-phosphate + H+  (cytosol)
   Genes: KPN_03154

93. fructose-1-phosphate kinase, EC 2.7.1.56
   ATP + D-Fructose 1-phosphate -> ADP + D-Fructose 1,6-bisphosphate + H+  (cytosol)
   Genes: KPN_02599

94. glycerol 2-phosphate phosphatase (periplasmic), EC 3.1.3.19
   Glycerol 2-phosphate + H2O -> Glycerol + Phosphate  (periplasm)
   Genes: KPN_04442

95. galactarate dehydratase, EC 4.2.1.42
   D-Galactarate -> 5-Dehydro-4-deoxy-D-glucarate + H2O  (cytosol)
   Genes: KPN_03540

96. 5-dehydro-4-deoxyglucarate aldolase, EC 4.1.2.20
   5-Dehydro-4-deoxy-D-glucarate -> 2-Hydroxy-3-oxopropanoate + Pyruvate  (cytosol)
   Genes: KPN_03538

97. galactonate dehydratase, EC 4.2.1.140, 4.2.1.6
   D-Galactonate -> 2-Dehydro-3-deoxy-D-galactonate + H2O  (cytosol)
   Genes: KPN_04095

98. 2-dehydro-3-deoxygalactonokinase, EC 2.7.1.178, 2.7.1.58
   2-Dehydro-3-deoxy-D-galactonate + ATP -> 2-Dehydro-3-deoxy-D-galactonate 6-phosphate + ADP + H+  (cytosol)
   Genes: KPN_04097

99. aldose-1-epimerase, EC 5.1.3.3
   beta D-Galactose -> D-Galactose  (periplasm)
   Genes: KPN_00770

100. a-galactosidase (melibiose), EC 3.2.1.22
   H2O + Melibiose -> D-Galactose + D-Glucose  (cytosol)
   Genes: KPN_00852 or KPN_00344 or KPN_04505 or KPN_04203 or KPN_04505 or KPN_04203

101. galactokinase, EC 2.7.1.6
   ATP + D-Galactose <-> ADP + alpha-D-Galactose 1-phosphate + H+  (cytosol)
   Genes: KPN_00771

102. glucarate dehydratase, EC 4.2.1.40
   D-Glucarate -> 5-Dehydro-4-deoxy-D-glucarate + H2O  (cytosol)
   Genes: KPN_03130 or KPN_03131

103. Galactitol-1-phosphate dehydrogenase, EC 1.1.1.251, 1.1.1.
   Galactitol 1-phosphate + NAD+ <-> H+ + NADH + D-Tagatose 6-phosphate  (cytosol)
   Genes: KPN_03551

104. Phosphofructokinase, EC 2.7.1.11, 2.7.1.144, 2.7.1.56
   ATP + D-Tagatose 6-phosphate -> ADP + H+ + D-Tagatose 1,6-biphosphate  (cytosol)
   Genes: KPN_04223

105. glucuronate isomerase (D-glucuronate), EC 5.3.1.12
   D-Glucuronate <-> D-Fructuronate  (cytosol)
   Genes: KPN_03520

106. glucuronate isomerase (D-galacturonate), EC 5.3.1.12
   D-Galacturonate <-> D-Tagaturonate  (cytosol)
   Genes: KPN_03520

107. tagaturonate reductase, EC 1.1.1.58
   D-Altronate + NAD+ <-> H+ + NADH + D-Tagaturonate  (cytosol)
   Genes: KPN_01640

108. Hydroxypyruvate reductase (NADH), EC 1.1.1.26, 1.1.1.29, 1.1.1.81
   H+ + Hydroxypyruvate + NADH -> (R)-Glycerate + NAD+  (cytosol)
   Genes: KPN_03915 or KPN_01056

109. Hydroxypyruvate reductase (NADPH), EC 1.1.1, 1.1.1.79, 1.1.1.81
   H+ + Hydroxypyruvate + NADPH -> (R)-Glycerate + NADP+  (cytosol)
   Genes: KPN_01056 or KPN_03915

110. Acetyl-CoA:hexanoate-CoA transferase, EC 2.8.3.8
   Acetyl-CoA + Hexanoate (n-C6:0) -> Acetate + Hexanoyl-CoA (n-C6:0CoA)  (cytosol)
   Genes: KPN_02054 and KPN_01538

111. b-galactosidase, EC 3.2.1.108, 3.2.1.23
   H2O + Lactose -> D-Galactose + D-Glucose  (cytosol)
   Genes: KPN_01610

112. b-galactosidase, EC 3.2.1.108, 3.2.1.23
   H2O + Lactose -> D-Galactose + D-Glucose  (periplasm)
   Genes: KPN_02568

113. Lyxose isomerase, EC 5.3.1.-
   L-Lyxose -> L-Xylulose  (cytosol)
   Genes: KPN_04212

114. L-xylulokinase, EC 2.7.1.53
   ATP + L-Xylulose -> ADP + H+ + L-Xylulose 5-phosphate  (cytosol)
   Genes: KPN_00062

115. malate decarboxylating oxidoreductase (decarboxylating), EC 1.1.1.83
   D-Malate + NAD+ -> CO2 + NADH + Pyruvate  (cytosol)
   Genes: KPN_01015

116. D-mannonate hydrolyase, EC 4.2.1.8
   D-Mannonate -> 2-Dehydro-3-deoxy-D-gluconate + H2O  (cytosol)
   Genes: KPN_02604

117. 2-Oxobutanoate formate lyase, EC 2.3.1, 2.3.1.54
   2-Oxobutanoate + CoA -> Formate + Propanoyl-CoA  (cytosol)
   Genes: KPN_00931 and KPN_00930 or KPN_02902 and KPN_00930 and KPN_00931

118. Phosphoglycolate phosphatase, EC 3.1.3.18
   2-Phosphoglycolate + H2O -> Glycolate + Phosphate  (cytosol)
   Genes: KPN_03756

119. phosphomannomutase, EC 5.4.2.8
   D-Mannose 1-phosphate <-> D-Mannose 6-phosphate  (cytosol)

120. mannose 6-phosphate phosphatase
   H2O + D-Mannose 6-phosphate -> D-Mannose + Phosphate  (cytosol)
   Genes: KPN_00856

121. phosphopentomutase 2 (deoxyribose), EC 5.4.2.7
   2-Deoxy-D-ribose 1-phosphate <-> 2-Deoxy-D-ribose 5-phosphate  (cytosol)
   Genes: KPN_04839

122. deoxyribose-phosphate aldolase, EC 4.1.2.4
   2-Deoxy-D-ribose 5-phosphate -> Acetaldehyde + Glyceraldehyde 3-phosphate  (cytosol)
   Genes: KPN_04837

123. ribose-1,5-bisphosphokinase, EC 2.7.4.23
   ATP + D-Ribose 1,5-bisphosphate -> ADP + 5-Phospho-alpha-D-ribose 1-diphosphate  (cytosol)
   Genes: KPN_04492

124. ribose 5-phosphate phosphatase
   H2O + alpha-D-Ribose 5-phosphate -> Phosphate + D-Ribose  (periplasm)
   Genes: KPN_04442

125. L-rhamnose isomerase, EC 5.3.1.14
   L-Rhamnose <-> L-Rhamnulose  (cytosol)
   Genes: KPN_04212

126. rhamnulokinase, EC 2.7.1.5
   ATP + L-Rhamnulose -> ADP + H+ + L-Rhamnulose 1-phosphate  (cytosol)
   Genes: KPN_04213

127. L(+)-tartrate dehydratase, EC 4.2.1.32
   L-tartrate -> H2O + Oxaloacetate  (cytosol)
   Genes: KPN_03640 and KPN_03639

128. Taurine dioxygenase, EC 1.14.11.17
   2-Oxoglutarate + O2 + Taurine -> Aminoacetaldehyde + CO2 + H+ + Sulfite + Succinate  (cytosol)
   Genes: KPN_00314

129. Tetraacyldisaccharide 4'kinase, EC 2.7.1.130
   ATP + Lipid A Disaccharide -> ADP + H+ + 2,3,2'3'-Tetrakis(beta-hydroxymyristoyl)-D-glucosaminyl-1,6-beta-D-glucosamine 1,4'-bisphosphate  (cytosol)
   Genes: KPN_00942

130. alpha,alpha-trehalase (periplasm), EC 3.2.1.28
   H2O + Trehalose -> 2 D-Glucose  (periplasm)
   Genes: KPN_02303

131. UDP-N-acetyl-D-galactosamine pyrophosphohydrolase (periplasm), EC 3.6.1.45
   H2O + UDP-N-acetyl-D-galactosamine -> N-Acetyl-D-galactosamine 1-phosphate + 2 H+ + UMP  (periplasm)
   Genes: KPN_00461

132. UDP-N-acetyl-D-glucosamine pyrophosphohydrolase (periplasm), EC 3.6.1.45
   H2O + UDP-N-acetyl-D-glucosamine -> N-Acetyl-D-glucosamine 1-phosphate + 2 H+ + UMP  (periplasm)
   Genes: KPN_00461

133. UDPgalactose pyrophosphohydrolase, EC 3.6.1.45
   H2O + UDPgalactose -> alpha-D-Galactose 1-phosphate + 2 H+ + UMP  (periplasm)
   Genes: KPN_00461

134. D-galactose 1-phosphatase, EC 3.1.3.94
   alpha-D-Galactose 1-phosphate + H2O -> D-Galactose + Phosphate  (periplasm)
   Genes: KPN_01027

135. UDPglucose pyrophosphohydrolase, EC 3.6.1.45, 3.6.1.8, 3.6.1.9
   H2O + UDPglucose -> D-Glucose 1-phosphate + 2 H+ + UMP  (periplasm)
   Genes: KPN_00461

136. UDP-D-glucuronate pyrophosphohydrolase (periplasm)
   H2O + UDP-D-glucuronate -> D-Glucuronate 1-phosphate + 2 H+ + UMP  (periplasm)
   Genes: KPN_00461

137. Uridine hydrolase, EC 3.2.2.3
   H2O + Uridine -> D-Ribose + Uracil  (cytosol)
   Genes: KPN_01912 or KPN_00025

138. xylose isomerase, EC 5.3.1.5
   D-Xylose <-> D-Xylulose  (cytosol)
   Genes: KPN_03929

139. xylulokinase, EC 2.7.1.17
   ATP + D-Xylulose -> ADP + H+ + D-Xylulose 5-phosphate  (cytosol)
   Genes: KPN_03928 or KPN_02542 or KPN_00062

140. gamma-glutamyl-gamma aminobutyric acid dehydrogenase, EC 1.2.1.-
   gamma-glutamyl-gamma-butyraldehyde + H2O + NADP+ <-> gamma-glutamyl-gamma aminobutyric acid + 2 H+ + NADPH  (cytosol)
   Genes: KPN_01018

141. gamma-glutamyl-gamma-aminobutyric acid hydrolase, EC 3.5.1.94
   gamma-glutamyl-gamma aminobutyric acid + H2O -> 4-Aminobutanoate + L-Glutamate  (cytosol)
   Genes: KPN_01020

142. gamma glutamyl putrescine synthase, EC 6.3.1.11
   ATP + L-Glutamate + Putrescine -> ADP + gamma-glutamyl-putrescine + H+ + Phosphate  (cytosol)
   Genes: KPN_01021

143. gamma glutamyl putrescine oxidase
   gamma-glutamyl-putrescine + H2O + O2 -> gamma-glutamyl-gamma-butyraldehyde + Hydrogen peroxide + Ammonium  (cytosol)
   Genes: KPN_01017

Genes: KPN_03202, KPN_03915, KPN_02122, KPN_03043, KPN_03607, KPN_02419, KPN_03935, KPN_03330, KPN_00025, KPN_00698, KPN_01952, KPN_03217, KPN_01455, KPN_01018, KPN_02991, KPN_01125, KPN_01700, KPN_03519, KPN_03786, KPN_03626, KPN_00061, KPN_04585, KPN_02054, KPN_01538, KPN_01912, KPN_00963, KPN_04097, KPN_03876, KPN_04096, KPN_03498, KPN_03496, KPN_03495, KPN_02763, KPN_03497, KPN_02762, KPN_02121, KPN_00221, KPN_03432, KPN_04837, KPN_00856, KPN_03153, KPN_03154, KPN_03151, KPN_01603, KPN_02599, KPN_04442, KPN_03952, KPN_00699, KPN_01027, KPN_03540, KPN_04095, KPN_00771, KPN_00770, KPN_00852, KPN_00344, KPN_04505, KPN_04203, KPN_01020, KPN_01017, KPN_01021, KPN_00440, KPN_03538, KPN_03130, KPN_03131, KPN_03551, KPN_03494, KPN_04241, KPN_04011, KPN_03801, KPN_03520, KPN_00337, KPN_00516, KPN_02120, KPN_02117, KPN_01056, KPN_04589, KPN_01610, KPN_02568, KPN_01501, KPN_04212, KPN_03943, KPN_01015, KPN_01515, KPN_03787, KPN_03216, KPN_02604, KPN_00931, KPN_00930, KPN_02902, KPN_02119, KPN_01479, KPN_04223, KPN_03756, KPN_03021, KPN_00711, KPN_03222, KPN_02393, KPN_02293, KPN_03206, KPN_03205, KPN_03207, KPN_04839, KPN_02688, KPN_04492, KPN_04157, KPN_00062, KPN_04591, KPN_00060, KPN_04213, KPN_04211, KPN_03040, KPN_01640, KPN_03640, KPN_03639, KPN_00314, KPN_00942, KPN_03547, KPN_03543, KPN_04651, KPN_02392, KPN_03869, KPN_02303, KPN_00461, KPN_00773, KPN_00772, KPN_04590, KPN_03929, KPN_03928, KPN_02542

Subsystem: Alternate Carbon Metabolism